One subsystem of Aliivibrio_salmonicida_A_NWS_MAG_00012__testmultiplegenomes.RAST.fbamodel (TheMEMOLab/SalmonMicrobialGenomeAtlas_SMGA), a genome-scale metabolic model of Aliivibrio salmonicida: 8 reactions and 7 genes.
The model file names no subsystems; reactions are grouped by the subsystem or pathway that their identifiers have in BiGG, VMH, KEGG or MetaCyc, so a group may be only a fragment of its pathway.

1. UTP:alpha-D-glucose-1-phosphate uridylyltransferase, EC 2.7.7.9
   UTP + Glucose-1-phosphate → PPi + UDP-glucose  (cytosol_0)
   Genes: Aliivibrio_salmonicida_A_NWS_MAG_00012__testmultiplegenomes.RAST.CDS.2168

2. UDP glucose NAD plus 6 oxidoreductase, EC 1.1.1.22
   H2O + 2 NAD + UDP-glucose ⇌ 2 NADH + 3 H+ + UDPglucuronate  (cytosol_0)
   Genes: Aliivibrio_salmonicida_A_NWS_MAG_00012__testmultiplegenomes.RAST.CDS.394

3. D Galacturonate aldose ketose isomerase, EC 5.3.1.12
   D-Galacturonate ⇌ D-Tagaturonate  (cytosol_0)
   Genes: Aliivibrio_salmonicida_A_NWS_MAG_00012__testmultiplegenomes.RAST.CDS.189 or Aliivibrio_salmonicida_A_NWS_MAG_00012__testmultiplegenomes.RAST.CDS.1213

4. D-Galacturonate aldose-ketose-isomerase, EC 5.3.1.12
   galacturonate ⇌ D-Tagaturonate  (cytosol_0)
   Genes: Aliivibrio_salmonicida_A_NWS_MAG_00012__testmultiplegenomes.RAST.CDS.189 or Aliivibrio_salmonicida_A_NWS_MAG_00012__testmultiplegenomes.RAST.CDS.1213

5. D-Mannonate:NAD+ 5-oxidoreductase, EC 1.1.1.57
   NAD + D-Mannonate ⇌ NADH + H+ + D-Fructuronate  (cytosol_0)
   Genes: Aliivibrio_salmonicida_A_NWS_MAG_00012__testmultiplegenomes.RAST.CDS.188

6. D glucuronate aldose ketose isomerase, EC 5.3.1.12
   Glucuronate ⇌ D-Fructuronate  (cytosol_0)
   Genes: Aliivibrio_salmonicida_A_NWS_MAG_00012__testmultiplegenomes.RAST.CDS.189 or Aliivibrio_salmonicida_A_NWS_MAG_00012__testmultiplegenomes.RAST.CDS.1213

7. D-mannonate hydro-lyase, EC 4.2.1.8
   D-Mannonate → H2O + 2-keto-3-deoxygluconate  (cytosol_0)
   Genes: Aliivibrio_salmonicida_A_NWS_MAG_00012__testmultiplegenomes.RAST.CDS.183

8. 2-Dehydro-3-deoxy-D-gluconate:NAD+ 5-oxidoreductase, EC 1.1.1.125, 1.1.1.127
   NAD + 2-keto-3-deoxygluconate ⇌ NADH + H+ + 2,5-Diketo-3-deoxy-D-gluconate  (cytosol_0)
   Genes: Aliivibrio_salmonicida_A_NWS_MAG_00012__testmultiplegenomes.RAST.CDS.170

Genes: Aliivibrio_salmonicida_A_NWS_MAG_00012__testmultiplegenomes.RAST.CDS.394, Aliivibrio_salmonicida_A_NWS_MAG_00012__testmultiplegenomes.RAST.CDS.2168, Aliivibrio_salmonicida_A_NWS_MAG_00012__testmultiplegenomes.RAST.CDS.170, Aliivibrio_salmonicida_A_NWS_MAG_00012__testmultiplegenomes.RAST.CDS.189, Aliivibrio_salmonicida_A_NWS_MAG_00012__testmultiplegenomes.RAST.CDS.1213, Aliivibrio_salmonicida_A_NWS_MAG_00012__testmultiplegenomes.RAST.CDS.188, Aliivibrio_salmonicida_A_NWS_MAG_00012__testmultiplegenomes.RAST.CDS.183

Subsystem: Pentose and glucuronate interconversions